UTP and CTP dephosphorylation I in an organism or community that the file does not name
Subsystem of Cecum.out.p_ctg.gfa.seq.fa.len.circular.fa.152 (ParkinsonLab/ChickenGIT_modeling), a genome-scale metabolic model of an organism or community that the file does not name. It holds 18 reactions and 12 genes.

- H2O + ATP -> H+ + ADP + Phosphate in the cytosol. ATP phosphohydrolase (protein-secreting) (EC 7.1.2.2, 3.6.3.14), encoded by (Cecum_out_p_ctg_gfa_seq_fa_len_circular__1677591_1676200 and Cecum_out_p_ctg_gfa_seq_fa_len_circular__1680304_1678886) or Cecum_out_p_ctg_gfa_seq_fa_len_circular__1004468_1003551 or Cecum_out_p_ctg_gfa_seq_fa_len_circular__1145101_1144322 or Cecum_out_p_ctg_gfa_seq_fa_len_circular__1789813_1790883 or Cecum_out_p_ctg_gfa_seq_fa_len_circular__1803844_1804902 or Cecum_out_p_ctg_gfa_seq_fa_len_circular__1881126_1882328 or Cecum_out_p_ctg_gfa_seq_fa_len_circular__375281_374166 or Cecum_out_p_ctg_gfa_seq_fa_len_circular__734932_736641 or Cecum_out_p_ctg_gfa_seq_fa_len_circular__898807_897593. KEGG R00086; MetaNetX MNXR96131.
- H2O + AMP -> Phosphate + Adenosine in the cytosol. Adenosine 5'-monophosphate phosphohydrolase (EC 3.1.3.5), encoded by Cecum_out_p_ctg_gfa_seq_fa_len_circular__538378_538953. KEGG R00183; MetaNetX MNXR102037.
- H2O + CMP -> Phosphate + Cytidine in the cytosol. Cytidine-5'-monophosphate phosphohydrolase (EC 3.1.3.5), encoded by Cecum_out_p_ctg_gfa_seq_fa_len_circular__538378_538953. KEGG R00511; MetaNetX MNXR102034.
- ATP + NH3 + UTP -> 2 H+ + ADP + Phosphate + CTP in the cytosol. UTP:ammonia ligase(ADP-forming) (EC 6.3.4.2), encoded by Cecum_out_p_ctg_gfa_seq_fa_len_circular__1217215_1215617. KEGG R00571; MetaNetX MNXR96944.
- H2O + ATP + L-Glutamine + UTP -> 2 H+ + ADP + Phosphate + L-Glutamate + CTP in the cytosol. UTP:L-glutamine amido-ligase (ADP-forming) (EC 6.3.4.2), encoded by Cecum_out_p_ctg_gfa_seq_fa_len_circular__1217215_1215617. KEGG R00573; MetaNetX MNXR96945.
- H2O + UMP -> Phosphate + Uridine in the cytosol. Uridine 5'-monophosphate phosphohydrolase (EC 3.1.3.5), encoded by Cecum_out_p_ctg_gfa_seq_fa_len_circular__538378_538953. KEGG R00963; MetaNetX MNXR102032.
- H2O + IMP -> Phosphate + Inosine in the cytosol. Inosine 5'-monophosphate phosphohydrolase (EC 3.1.3.5), encoded by Cecum_out_p_ctg_gfa_seq_fa_len_circular__538378_538953. KEGG R01126; MetaNetX MNXR102030.
- H2O + GMP -> Phosphate + Guanosine in the cytosol. Guanosine 5'-monophosphate phosphohydrolase (EC 3.1.3.5), encoded by Cecum_out_p_ctg_gfa_seq_fa_len_circular__538378_538953. KEGG R01227; MetaNetX MNXR100381.
- H2O + dTMP -> Phosphate + Thymidine in the cytosol. Thymidylate 5'-phosphohydrolase (EC 3.1.3.5), encoded by Cecum_out_p_ctg_gfa_seq_fa_len_circular__538378_538953. KEGG R01569; MetaNetX MNXR102035.
- H2O + dCMP -> Phosphate + Deoxycytidine in the cytosol. 2'-Deoxycytidine 5'-monophosphate phosphohydrolase (EC 3.1.3.5), encoded by Cecum_out_p_ctg_gfa_seq_fa_len_circular__538378_538953. KEGG R01664; MetaNetX MNXR102033.
- H2O + dGMP -> Phosphate + Deoxyguanosine in the cytosol. 2'-Deoxyguanosine 5'-monophosphate phosphohydrolase (EC 3.1.3.5), encoded by Cecum_out_p_ctg_gfa_seq_fa_len_circular__538378_538953. KEGG R01968; MetaNetX MNXR102038.
- H2O + dAMP -> Phosphate + Deoxyadenosine in the cytosol. 2'-Deoxyadenosine 5'-monophosphate phosphohydrolase (EC 3.1.3.5), encoded by Cecum_out_p_ctg_gfa_seq_fa_len_circular__538378_538953. KEGG R02088; MetaNetX MNXR102036.
- H2O + dUMP -> Phosphate + Deoxyuridine in the cytosol. 2'-Deoxyuridine 5'-monophosphate phosphohydrolase (EC 3.1.3.5), encoded by Cecum_out_p_ctg_gfa_seq_fa_len_circular__538378_538953. KEGG R02102; MetaNetX MNXR102028.
- H2O + Nicotinamide ribonucleotide -> Phosphate + N-Ribosylnicotinamide in the cytosol. Nicotinamide ribonucleotide phosphohydrolase (EC 3.1.3.5), encoded by Cecum_out_p_ctg_gfa_seq_fa_len_circular__538378_538953. KEGG R02323; MetaNetX MNXR101970.
- H2O + XMP -> Phosphate + Xanthosine in the cytosol. Xanthosine 5'-phosphate phosphohydrolase (EC 3.1.3.5), encoded by Cecum_out_p_ctg_gfa_seq_fa_len_circular__538378_538953. KEGG R02719; MetaNetX MNXR102029.
- H2O + Nicotinate ribonucleotide -> Phosphate + Nicotinate D-ribonucleoside in the cytosol. Nicotinate D-ribonucleotide phosphohydrolase (EC 3.1.3.5), encoded by Cecum_out_p_ctg_gfa_seq_fa_len_circular__538378_538953. KEGG R03346; MetaNetX MNXR102027.
- H2O + 5'-Ribonucleotide -> H+ + Phosphate + Ribonucleoside in the cytosol. 5'-ribonucleotide phosphohydrolase (EC 3.1.3.5), encoded by Cecum_out_p_ctg_gfa_seq_fa_len_circular__538378_538953. KEGG R07297; MetaNetX MNXR110972.
- H2O + dIMP -> Phosphate + Deoxyinosine in the cytosol. 5'-nucleotidase (dIMP) (EC 3.1.3.5), encoded by Cecum_out_p_ctg_gfa_seq_fa_len_circular__538378_538953.

Genes: Cecum_out_p_ctg_gfa_seq_fa_len_circular__1677591_1676200, Cecum_out_p_ctg_gfa_seq_fa_len_circular__1680304_1678886, Cecum_out_p_ctg_gfa_seq_fa_len_circular__1004468_1003551, Cecum_out_p_ctg_gfa_seq_fa_len_circular__1145101_1144322, Cecum_out_p_ctg_gfa_seq_fa_len_circular__1789813_1790883, Cecum_out_p_ctg_gfa_seq_fa_len_circular__1803844_1804902, Cecum_out_p_ctg_gfa_seq_fa_len_circular__1881126_1882328, Cecum_out_p_ctg_gfa_seq_fa_len_circular__375281_374166, Cecum_out_p_ctg_gfa_seq_fa_len_circular__734932_736641, Cecum_out_p_ctg_gfa_seq_fa_len_circular__898807_897593, Cecum_out_p_ctg_gfa_seq_fa_len_circular__538378_538953, Cecum_out_p_ctg_gfa_seq_fa_len_circular__1217215_1215617